One subsystem of 1101_or_mb1_mdr_rdr_dp_mb2_lib_bz_fix (JorgeAEP/JorgeEspejel_MasterThesis), a genome-scale metabolic model of an organism or community that the file does not name: 12 reactions and 18 genes.
The model file names no subsystems; reactions are grouped by the subsystem or pathway that their identifiers have in BiGG, VMH, KEGG or MetaCyc, so a group may be only a fragment of its pathway.

- Sedoheptulose 1,7-bisphosphate <-> Dihydroxyacetone phosphate + D-Erythrose 4-phosphate in the cytosol. Sedoheptulose 1,7-bisphosphate D-glyceraldehyde-3-phosphate-lyase (EC 4.1.2.13), encoded by HAOEBK_00097 or HAOEBK_01196.
- Glyceraldehyde 3-phosphate + Sedoheptulose 7-phosphate <-> D-Erythrose 4-phosphate + D-Fructose 6-phosphate in the cytosol. Transaldolase (EC 2.2.1.2), encoded by HAOEBK_05041.
- D-Erythrose 4-phosphate + D-Xylulose 5-phosphate <-> D-Fructose 6-phosphate + Glyceraldehyde 3-phosphate in the cytosol. Transketolase (EC 2.2.1.1), encoded by HAOEBK_00401 or HAOEBK_05046 or (HAOEBK_00400 and HAOEBK_00401) or (HAOEBK_00400 and HAOEBK_01035) or (HAOEBK_00401 and HAOEBK_01036) or (HAOEBK_01035 and HAOEBK_01036).
- Alpha-D-Ribose 5-phosphate + D-Xylulose 5-phosphate <-> Glyceraldehyde 3-phosphate + Sedoheptulose 7-phosphate in the cytosol. Transketolase (EC 2.2.1.1), encoded by HAOEBK_00401 or HAOEBK_05046 or (HAOEBK_00400 and HAOEBK_00401) or (HAOEBK_00400 and HAOEBK_01035) or (HAOEBK_00401 and HAOEBK_01036) or (HAOEBK_01035 and HAOEBK_01036).
- Beta D glucose 6 phosphate + NADP+ -> 6-phospho-D-glucono-1,5-lactone + H+ + NADPH in the cytosol. Beta-D-Glucose-6-phosphate NADP+ 1-oxoreductase (EC 1.1.1.363, 1.1.1.49), encoded by HAOEBK_02585.
- D-Glucose 6-phosphate + NADP+ <-> 6-phospho-D-glucono-1,5-lactone + H+ + NADPH in the cytosol. Glucose 6-phosphate dehydrogenase (EC 1.1.1.363, 1.1.1.49), encoded by HAOEBK_00410 or HAOEBK_02585.
- 6-phospho-D-glucono-1,5-lactone + H2O -> 6-Phospho-D-gluconate + H+ in the cytosol. 6-phosphogluconolactonase (EC 3.1.1.31), encoded by HAOEBK_02584.
- 6-Phospho-D-gluconate -> 2-Dehydro-3-deoxy-D-gluconate 6-phosphate + H2O in the cytosol. 6-phosphogluconate dehydratase (EC 4.2.1.12), encoded by HAOEBK_02583.
- 2-Dehydro-3-deoxy-D-gluconate 6-phosphate -> Glyceraldehyde 3-phosphate + Pyruvate in the cytosol. 2-dehydro-3-deoxy-phosphogluconate aldolase (EC 4.1.2.14, 4.1.2.55), encoded by HAOEBK_05200.
- 6-Phospho-D-gluconate + NADP+ -> CO2 + NADPH + D-Ribulose 5-phosphate in the cytosol. Phosphogluconate dehydrogenase (EC 1.1.1.351, 1.1.1.44), encoded by HAOEBK_00409 or HAOEBK_04220.
- D-Ribulose 5-phosphate <-> D-Xylulose 5-phosphate in the cytosol. Ribulose 5-phosphate 3-epimerase (EC 5.1.3.1), encoded by HAOEBK_03676.
- Alpha-D-Ribose 5-phosphate <-> D-Ribulose 5-phosphate in the cytosol. Ribose-5-phosphate isomerase (EC 5.3.1.6), encoded by HAOEBK_04161 or HAOEBK_05386.

Subsystem: Pentose phosphate pathway